One subsystem of SRR9274739.asm1 (Gibbons-Lab/2021_microbiome_course_data), a genome-scale metabolic model of an organism or community that the file does not name: 15 reactions and 6 genes.
The model file names no subsystems; reactions are grouped by the subsystem or pathway that their identifiers have in BiGG, VMH, KEGG or MetaCyc, so a group may be only a fragment of its pathway.

reaction | equation | compartment | EC | gene rule | PMID
Ampicilin  transport out via proton antiport TtgABC system  cytoplasmexternal | Ampicillin [cytosol] + H+ [periplasm] → Ampicillin [extracellular space] + H+ [cytosol] | several | - | k141_33_6 or (k141_13_16 and k141_147_22 and k141_147_23) | -
Ampicilin  transport out via proton antiport TtgABC system  periplasmexternal | Ampicillin [periplasm] + H+ [periplasm] → Ampicillin [extracellular space] + H+ [cytosol] | several | - | k141_33_6 or (k141_13_16 and k141_147_22 and k141_147_23) | -
Chloramphenicol extrusion | Chloramphenicol [cytosol] + H+ [periplasm] → Chloramphenicol [extracellular space] + H+ [cytosol] | several | - | k141_33_6 or (k141_13_16 and k141_147_22 and k141_147_23) | -
Formaldehyde extrusion pump | Formaldehyde [cytosol] + H+ [periplasm] → Formaldehyde [extracellular space] + H+ [cytosol] | several | - | k141_13_16 and k141_143_27 and k141_147_23 | -
Formaldehyde extrusion  pp | Formaldehyde [cytosol] + H+ [periplasm] → Formaldehyde [periplasm] + H+ [cytosol] | several | - | k141_51_8 | -
Indole 3 acetic acid export  periplasm | H+ [periplasm] + Indole 3 acetate [cytosol] → H+ [cytosol] + Indole 3 acetate [periplasm] | several | - | - | -
Indole transport out via proton antiport  cytosolexternal | H+ [periplasm] + Indole [cytosol] → H+ [cytosol] + Indole [extracellular space] | several | - | k141_33_6 or (k141_13_16 and k141_147_22 and k141_147_23) | -
Indole transport out via proton antiport  periplasmexternal | H+ [periplasm] + Indole [periplasm] → H+ [cytosol] + Indole [extracellular space] | several | - | k141_33_6 or (k141_13_16 and k141_147_22 and k141_147_23) | -
M xylene  transport out via proton antiport  cytosolexternal | H+ [periplasm] + M-Xylene [cytosol] → H+ [cytosol] + M-Xylene [extracellular space] | several | - | k141_33_6 or (k141_13_16 and k141_147_22 and k141_147_23) | -
M xylene transport out via proton antiport  periplasmexternal | H+ [periplasm] + M-Xylene [periplasm] → H+ [cytosol] + M-Xylene [extracellular space] | several | - | k141_33_6 or (k141_13_16 and k141_147_22 and k141_147_23) | -
P xylene  transport out via proton antiport  cytosolexternal | H+ [periplasm] + P-methyltoluene [cytosol] → H+ [cytosol] + P-methyltoluene [extracellular space] | several | - | k141_33_6 or (k141_13_16 and k141_147_22 and k141_147_23) | -
P xylene transport out via proton antiport  periplasmexternal | H+ [periplasm] + P-methyltoluene [periplasm] → H+ [cytosol] + P-methyltoluene [extracellular space] | several | - | k141_33_6 or (k141_13_16 and k141_147_22 and k141_147_23) | -
Toluene  transport out via proton antiport  cytosolexternal | H+ [periplasm] + Toluene [cytosol] → H+ [cytosol] + Toluene [extracellular space] | several | - | k141_33_6 or (k141_13_16 and k141_147_22 and k141_147_23) | -
Toluene transport out via proton antiport  periplasmexternal | H+ [periplasm] + Toluene [periplasm] → H+ [cytosol] + Toluene [extracellular space] | several | - | k141_33_6 or (k141_13_16 and k141_147_22 and k141_147_23) | -
Tetracycline transport via TtgABC  system | H+ [periplasm] + Tetracycline [cytosol] → H+ [cytosol] + Tetracycline [extracellular space] | several | - | k141_33_6 or (k141_13_16 and k141_147_22 and k141_147_23) | -

Subsystem: Transport, solvent extrusion